Lipopolysaccharide biosynthesis in Mycobacterium paraintracellulare
Subsystem of 1138383.25 (emmamglass/ProbioticsAndWomensHealth), a genome-scale metabolic model of Mycobacterium paraintracellulare. It holds 8 reactions and 6 genes.
The model file names no subsystems; reactions are grouped by the subsystem or pathway that their identifiers have in BiGG, VMH, KEGG or MetaCyc, so a group may be only a fragment of its pathway.
Gene identifiers with a prefix, such as bacc:BRDCF_p905, appear to be sequence matches in KEGG and can belong to other species.

reaction | equation | compartment | EC | gene rule | PMID
Udp-2,3-Bis(3-Hydroxytetradecanoyl)Glucosamine:2,3-Bis-(3-Hydroxytetradecanoyl)-Alpha-D-Glucosaminyl-1-Phosphate 2,3-Bis(3-Hydroxytetradecanoyl)-Glucosaminyltransferase | UDP-2,3-bis(3-hydroxytetradecanoyl)glucosamine + Lipid X <-> Lipid A disaccharide + UDP | cytosol | 2.4.1.182 | bacc:BRDCF_p905 | -
Lipid-A 4'-Kinase | ATP + Lipid A disaccharide <-> Lipid IV(A) + ADP + H+ | cytosol | 2.7.1.130 | vei:Veis_4893 | -
LAUROYLACYLTRAN-RXN | kdo2-lipid iva + Dodecanoyl-ACP <-> Lauroyl-KDO2-lipid IV(A) + ACP | cytosol | 2.3.1.-, 2.3.1.241 | ssg:Selsp_1797 | -
D-Glycero-Beta-D-Manno-Heptose 1,7-Bisphosphate 7-Phosphohydrolase | D-Glycero-D-manno-heptose1-7-bisphosphate + H2O <-> D-Glycero-D-manno-heptose1-phosphate + Phosphate | cytosol | 3.1.3.82 | mia:OCU_09930 | -
sedoheptulose 7-phosphate isomerase | Sedoheptulose7-phosphate <-> D-Glycero-D-manno-heptose7-phosphate | cytosol | 5.3.1.28 | mit:OCO_09900 | -
D-glycero-alpha-D-manno-heptose 7-phosphate aldose-ketose-isomerase | Sedoheptulose7-phosphate <-> (5R)-5-[(1R)-1-hydroxy-2-(phosphonatooxy)ethyl]-alpha-D-lyxopyranose | cytosol | 5.3.1.28 | mit:OCO_09900 | -
ATP:D-glycero-alpha-D-manno-heptose 7-phosphate 1-phosphotransferase | (5R)-5-[(1R)-1-hydroxy-2-(phosphonatooxy)ethyl]-alpha-D-lyxopyranose + ATP <-> (5R)-5-[(1R)-1-hydroxy-2-(phosphonatooxy)ethyl]-1-O-phosphonato-alpha-D-lyxopyranose + ADP + H+ | cytosol | 2.7.1.168 | mit:OCO_09890 | -
D-Glycero-Alpha-D-Manno-Heptose 1,7-Bisphosphate 7-Phosphohydrolase | (5R)-5-[(1R)-1-hydroxy-2-(phosphonatooxy)ethyl]-1-O-phosphonato-alpha-D-lyxopyranose + H2O <-> 1-O-phosphonato-D-glycero-alpha-D-manno-heptopyranose + Phosphate | cytosol | 3.1.3.83 | mia:OCU_09930 | -